Fatty acid synthesis in Lachnoclostridium sp YL32
Subsystem of AGORA2 Lachnoclostridium sp YL32, a genome-scale metabolic model of Lachnoclostridium sp YL32, version 2.01. It holds 105 reactions and 27 genes.
Reactions are grouped by the subsystem they have in other AGORA2 strains.

- H+ + Malonyl-[acyl-carrier protein] + Octanoyl-ACP (n-C8:0ACP) → 3-Oxodecanoyl-[acyl-carrier protein] + acyl carrier protein + CO2 in the cytoplasm. 3-oxoacyl-[acyl-carrier-protein] synthase (n-C10:0) (EC 2.3.1.41), encoded by (A4V08_RS02040 or A4V08_RS17360) and A4V08_RS17385.
- 3-Oxodecanoyl-[acyl-carrier protein] + H+ + NADPH ⇌ (R)-3-Hydroxydecanoyl-[acyl-carrier protein] + NADP+ in the cytoplasm. 3-oxoacyl-[acyl-carrier-protein] reductase (n-C10:0) (EC 1.1.1.100), encoded by A4V08_RS22905 or A4V08_RS23485 or A4V08_RS17625 or A4V08_RS17365 or A4V08_RS27635 or A4V08_RS23840 or A4V08_RS08430 or A4V08_RS18870 or A4V08_RS28560.
- 10-methyl-undecanoyl-ACP + H+ + Malonyl-[acyl-carrier protein] → 12-methyl-3-oxo-tridecanoyl-ACP + acyl carrier protein + CO2 in the cytoplasm. 10-methyl-undecanoyl-ACPmalonyl-[acyl-carrier-protein] C-acyltransferase (decarboxylating) (EC 2.3.1.41), encoded by A4V08_RS17385 and (A4V08_RS02040 or A4V08_RS17360).
- 12-methyl-3-oxo-tridecanoyl-ACP + H+ + NADPH ⇌ 12-methyl-3-hydroxy-tridecanoyl-ACP + NADP+ in the cytoplasm. 12-methyl-3-oxo-tridecanoyl-ACPNADP+ oxidoreductase (EC 1.1.1.100), encoded by A4V08_RS18870 or A4V08_RS28560 or A4V08_RS08430 or A4V08_RS23840 or A4V08_RS27635 or A4V08_RS17625 or A4V08_RS17365 or A4V08_RS23485 or A4V08_RS22905.
- Decanoyl-ACP (n-C10:0ACP) + H+ + Malonyl-[acyl-carrier protein] → 3-Oxododecanoyl-[acyl-carrier protein] + acyl carrier protein + CO2 in the cytoplasm. 3-oxoacyl-[acyl-carrier-protein] synthase (n-C12:0) (EC 2.3.1.41), encoded by A4V08_RS17385 and (A4V08_RS02040 or A4V08_RS17360).
- 3-Oxododecanoyl-[acyl-carrier protein] + H+ + NADPH ⇌ (R)-3-Hydroxydodecanoyl-[acyl-carrier protein] + NADP+ in the cytoplasm. 3-oxoacyl-[acyl-carrier-protein] reductase (n-C12:0) (EC 1.1.1.100), encoded by A4V08_RS08430 or A4V08_RS23840 or A4V08_RS28560 or A4V08_RS18870 or A4V08_RS22905 or A4V08_RS23485 or A4V08_RS27635 or A4V08_RS17625 or A4V08_RS17365.
- 12-methyl-tridecanoyl-ACP + H+ + Malonyl-[acyl-carrier protein] → 14-methyl-3-oxo-pentadecanoyl-ACP + acyl carrier protein + CO2 in the cytoplasm. 12-methyl-tridecanoyl-ACPmalonyl-[acyl-carrier-protein] C-acyltransferase (decarboxylating) (EC 2.3.1.41), encoded by A4V08_RS17385 and (A4V08_RS17360 or A4V08_RS02040).
- 14-methyl-3-oxo-pentadecanoyl-ACP + H+ + NADPH ⇌ 14-methyl-3-hydroxy-pentadecanoyl-ACP + NADP+ in the cytoplasm. 14-methyl-3-oxo-pentadecanoyl-ACPNADP+ oxidoreductase (EC 1.1.1.100), encoded by A4V08_RS18870 or A4V08_RS28560 or A4V08_RS23840 or A4V08_RS08430 or A4V08_RS17365 or A4V08_RS27635 or A4V08_RS17625 or A4V08_RS23485 or A4V08_RS22905.
- Dodecanoyl-ACP (n-C12:0ACP) + H+ + Malonyl-[acyl-carrier protein] → 3-Oxotetradecanoyl-[acyl-carrier protein] + acyl carrier protein + CO2 in the cytoplasm. 3-oxoacyl-[acyl-carrier-protein] synthase (n-C14:0) (EC 2.3.1.41), encoded by A4V08_RS17385 and (A4V08_RS02040 or A4V08_RS17360).
- 3-Oxotetradecanoyl-[acyl-carrier protein] + H+ + NADPH ⇌ (R)-3-Hydroxytetradecanoyl-[acyl-carrier protein] + NADP+ in the cytoplasm. 3-oxoacyl-[acyl-carrier-protein] reductase (n-C14:0) (EC 1.1.1.100), encoded by A4V08_RS08430 or A4V08_RS23840 or A4V08_RS18870 or A4V08_RS28560 or A4V08_RS22905 or A4V08_RS23485 or A4V08_RS17625 or A4V08_RS17365 or A4V08_RS27635.
- H+ + Malonyl-[acyl-carrier protein] + Myristoyl-ACP (n-C14:0ACP) → 3-Oxohexadecanoyl-[acyl-carrier protein] + acyl carrier protein + CO2 in the cytoplasm. 3-oxoacyl-[acyl-carrier-protein] synthase (n-C16:0) (EC 2.3.1.41), encoded by A4V08_RS17385 and (A4V08_RS02040 or A4V08_RS17360).
- 3-Oxohexadecanoyl-[acyl-carrier protein] + H+ + NADPH ⇌ R-3-hydroxypalmitoyl-[acyl-carrier protein] + NADP+ in the cytoplasm. 3-oxoacyl-[acyl-carrier-protein] reductase (n-C16:0) (EC 1.1.1.100), encoded by A4V08_RS28560 or A4V08_RS18870 or A4V08_RS08430 or A4V08_RS23840 or A4V08_RS17365 or A4V08_RS17625 or A4V08_RS27635 or A4V08_RS23485 or A4V08_RS22905.
- H+ + Malonyl-[acyl-carrier protein] + Palmitoyl-ACP (n-C16:0ACP) → 3-Oxooctadecanoyl-[acyl-carrier protein] + acyl carrier protein + CO2 in the cytoplasm. 3-oxoacyl-[acyl-carrier-protein] synthase (n-C18:0) (EC 2.3.1.41), encoded by A4V08_RS17385 and (A4V08_RS02040 or A4V08_RS17360).
- 3-Oxooctadecanoyl-[acyl-carrier protein] + H+ + NADPH ⇌ (R)-3-Hydroxyoctadecanoyl-[acyl-carrier protein] + NADP+ in the cytoplasm. 3-oxoacyl-[acyl-carrier-protein] reductase (n-C18:0) (EC 1.1.1.100), encoded by A4V08_RS17625 or A4V08_RS17365 or A4V08_RS27635 or A4V08_RS23485 or A4V08_RS22905 or A4V08_RS28560 or A4V08_RS18870 or A4V08_RS23840 or A4V08_RS08430.
- 2-methylpropionyl-ACP,isobutyryl-ACP + H+ + Malonyl-[acyl-carrier protein] → 4-methyl-3-oxo-pentanoyl-ACP + acyl carrier protein + CO2 in the cytoplasm. 2-methylpropionyl-ACPmalonyl-[acyl-carrier-protein] C-acyltransferase (decarboxylating) (EC 2.3.1.41), encoded by A4V08_RS17385 and (A4V08_RS02040 or A4V08_RS17360).
- 4-methyl-3-oxo-pentanoyl-ACP + H+ + NADPH ⇌ 4-methyl-3-hydroxy-pentanoyl-ACP + NADP+ in the cytoplasm. 4-methyl-3-oxo-pentanoyl-ACPNADP+ oxidoreductase (EC 1.1.1.100), encoded by A4V08_RS23485 or A4V08_RS22905 or A4V08_RS17365 or A4V08_RS17625 or A4V08_RS27635 or A4V08_RS23840 or A4V08_RS08430 or A4V08_RS28560 or A4V08_RS18870.
- 3-methylbutanoyl-ACP,isovaleryl-ACP + H+ + Malonyl-[acyl-carrier protein] → 5-methyl-3-oxo-hexanoyl-ACP + acyl carrier protein + CO2 in the cytoplasm. 3-methylbutanoyl-ACPmalonyl-[acyl-carrier-protein] C-acyltransferase (decarboxylating) (EC 2.3.1.41), encoded by (A4V08_RS02040 or A4V08_RS17360) and A4V08_RS17385.
- 5-methyl-3-oxo-hexanoyl-ACP + H+ + NADPH ⇌ 5-methyl-3-hydroxy-hexanoyl-ACP + NADP+ in the cytoplasm. 5-methyl-3-oxo-hexanoyl-ACPNADP+ oxidoreductase (EC 1.1.1.100), encoded by A4V08_RS22905 or A4V08_RS23485 or A4V08_RS17625 or A4V08_RS27635 or A4V08_RS17365 or A4V08_RS08430 or A4V08_RS23840 or A4V08_RS18870 or A4V08_RS28560.
- 5-methyl-3-hydroxy-hexanoyl-ACP → 5-methyl-trans-hex-2-enoyl-ACP + H2O in the cytoplasm. 5-methyl-3-hydroxy-hexanoyl-ACP hydro-lyase (EC 4.2.1.59), no gene assigned.
- 5-methyl-trans-hex-2-enoyl-ACP + H+ + NADPH → 5-methyl-hexanoyl-ACP + NADP+ in the cytoplasm. 5mthex2eACP[c][e]:nad[c]P+ oxidoreductase (A-specific) (EC 1.3.1.10), no gene assigned.
- 5-methyl-hexanoyl-ACP + H+ + Malonyl-[acyl-carrier protein] → 7-methyl-3-oxo-octanoyl-ACP + acyl carrier protein + CO2 in the cytoplasm. 5-methyl-hexanoyl-ACPmalonyl-[acyl-carrier-protein] C-acyltransferase (decarboxylating) (EC 2.3.1.41), encoded by (A4V08_RS02040 or A4V08_RS17360) and A4V08_RS17385.
- 7-methyl-3-oxo-octanoyl-ACP + H+ + NADPH ⇌ 7-methyl-3-hydroxy-octanoyl-ACP + NADP+ in the cytoplasm. 7-methyl-3-oxo-octanoyl-ACPNADP+ oxidoreductase (EC 1.1.1.100), encoded by A4V08_RS22905 or A4V08_RS23485 or A4V08_RS17365 or A4V08_RS17625 or A4V08_RS27635 or A4V08_RS08430 or A4V08_RS23840 or A4V08_RS28560 or A4V08_RS18870.
- 7-methyl-3-hydroxy-octanoyl-ACP → 7-methyl-trans-oct-2-enoyl-ACP + H2O in the cytoplasm. 7-methyl-3-hydroxy-octanoyl-ACP hydro-lyase (EC 4.2.1.59), no gene assigned.
- 7-methyl-trans-oct-2-enoyl-ACP + H+ + NADPH → 7-methyl-octanoyl-ACP + NADP+ in the cytoplasm. 7mtoct2eACP[c][e]:nad[c]P+ oxidoreductase (A-specific) (EC 1.3.1.10), no gene assigned.
- 7-methyl-octanoyl-ACP + H+ + Malonyl-[acyl-carrier protein] → 9-methyl-3-oxo-decanoyl-ACP + acyl carrier protein + CO2 in the cytoplasm. 7-methyl-octanoyl-ACPmalonyl-[acyl-carrier-protein] C-acyltransferase (decarboxylating) (EC 2.3.1.41), encoded by A4V08_RS17385 and (A4V08_RS02040 or A4V08_RS17360).
- 9-methyl-3-oxo-decanoyl-ACP + H+ + NADPH ⇌ 9-methyl-3-hydroxy-decanoyl-ACP + NADP+ in the cytoplasm. 9-methyl-3-oxo-decanoyl-ACPNADP+ oxidoreductase (EC 1.1.1.100), encoded by A4V08_RS17625 or A4V08_RS17365 or A4V08_RS27635 or A4V08_RS22905 or A4V08_RS23485 or A4V08_RS28560 or A4V08_RS18870 or A4V08_RS08430 or A4V08_RS23840.
- 9-methyl-3-hydroxy-decanoyl-ACP → 9-methyl-trans-dec-2-enoyl-ACP + H2O in the cytoplasm. 9-methyl-3-hydroxy-decanoyl-ACP hydro-lyase (EC 4.2.1.59), no gene assigned.
- 9-methyl-trans-dec-2-enoyl-ACP + H+ + NADH → 9-methyl-decanoyl-ACP + NAD+ in the cytoplasm. 9-methyl-trans-dec-2-enoyl-ACPNAD+ oxidoreductase (A-specific) (EC 1.3.1.9), no gene assigned.
- 9-methyl-decanoyl-ACP + H+ + Malonyl-[acyl-carrier protein] → 11-methyl-3-oxo-dodecanoyl-ACP + acyl carrier protein + CO2 in the cytoplasm. 9-methyl-decanoyl-ACPmalonyl-[acyl-carrier-protein] C-acyltransferase (decarboxylating) (EC 2.3.1.41), encoded by (A4V08_RS02040 or A4V08_RS17360) and A4V08_RS17385.
- 11-methyl-3-oxo-dodecanoyl-ACP + H+ + NADPH ⇌ 11-methyl-3-hydroxy-dodecanoyl-ACP + NADP+ in the cytoplasm. 11-methyl-3-oxo-dodecanoyl-ACPNADP+ oxidoreductase (EC 1.1.1.100), encoded by A4V08_RS23485 or A4V08_RS22905 or A4V08_RS27635 or A4V08_RS17365 or A4V08_RS17625 or A4V08_RS23840 or A4V08_RS08430 or A4V08_RS18870 or A4V08_RS28560.
- 11-methyl-3-hydroxy-dodecanoyl-ACP → 11-methyl-trans-dodec-2-enoyl-ACP + H2O in the cytoplasm. 11-methyl-3-hydroxy-dodecanoyl-ACP hydro-lyase (EC 4.2.1.59), no gene assigned.
- 11-methyl-trans-dodec-2-enoyl-ACP + H+ + NADH → 11-methyl-dodecanoyl-ACP + NAD+ in the cytoplasm. 11-methyl-trans-dodec-2-enoyl-ACPNAD+ oxidoreductase (A-specific) (EC 1.3.1.9), no gene assigned.
- 11-methyl-dodecanoyl-ACP + H+ + Malonyl-[acyl-carrier protein] → 13-methyl-3-oxo-tetra-decanoyl-ACP + acyl carrier protein + CO2 in the cytoplasm. 11-methyl-dodecanoyl-ACPmalonyl-[acyl-carrier-protein] C-acyltransferase (decarboxylating) (EC 2.3.1.41), encoded by (A4V08_RS02040 or A4V08_RS17360) and A4V08_RS17385.
- 13-methyl-3-oxo-tetra-decanoyl-ACP + H+ + NADPH ⇌ 13-methyl-3-hydroxy-tetra-decanoyl-ACP + NADP+ in the cytoplasm. 13-methyl-3-oxo-tetra-decanoyl-ACPNADP+ oxidoreductase (EC 1.1.1.100), encoded by A4V08_RS17625 or A4V08_RS17365 or A4V08_RS27635 or A4V08_RS23485 or A4V08_RS22905 or A4V08_RS18870 or A4V08_RS28560 or A4V08_RS23840 or A4V08_RS08430.
- 13-methyl-3-hydroxy-tetra-decanoyl-ACP → 13-methyl-trans-tetra-dec-2-enoyl-ACP + H2O in the cytoplasm. 13-methyl-3-hydroxy-tetra-decanoyl-ACP hydro-lyase (EC 4.2.1.59), no gene assigned.
- 13-methyl-trans-tetra-dec-2-enoyl-ACP + H+ + NADH → 13-methyl-tetra-decanoyl-ACP + NAD+ in the cytoplasm. 13-methyl-trans-tetra-dec-2-enoyl-ACPNAD+ oxidoreductase (A-specific) (EC 1.3.1.9), no gene assigned.
- 13-methyl-tetra-decanoyl-ACP + H+ + Malonyl-[acyl-carrier protein] → 15-methyl-3-oxo-hexa-decanoyl-ACP + acyl carrier protein + CO2 in the cytoplasm. 13-methyl-tetra-decanoyl-ACPmalonyl-[acyl-carrier-protein] C-acyltransferase (decarboxylating) (EC 2.3.1.41), encoded by A4V08_RS17385 and (A4V08_RS17360 or A4V08_RS02040).
- 15-methyl-3-oxo-hexa-decanoyl-ACP + H+ + NADPH ⇌ 15-methyl-3-hydroxy-hexa-decanoyl-ACP + NADP+ in the cytoplasm. 15-methyl-3-oxo-hexa-decanoyl-ACPNADP+ oxidoreductase (EC 1.1.1.100), encoded by A4V08_RS17365 or A4V08_RS27635 or A4V08_RS17625 or A4V08_RS22905 or A4V08_RS23485 or A4V08_RS18870 or A4V08_RS28560 or A4V08_RS08430 or A4V08_RS23840.
- 15-methyl-3-hydroxy-hexa-decanoyl-ACP → 15-methyl-trans-hexa-dec-2-enoyl-ACP + H2O in the cytoplasm. 15-methyl-3-hydroxy-hexa-decanoyl-ACP hydro-lyase (EC 4.2.1.59), no gene assigned.
- 15-methyl-trans-hexa-dec-2-enoyl-ACP + H+ + NADPH → 15-methyl-hexa-decanoyl-ACP + NADP+ in the cytoplasm. 15mtpalm2eACP[c][e]:nad[c]P+ oxidoreductase (A-specific) (EC 1.3.1.10), no gene assigned.
- 2-methylbutanoyl-ACP,2-methylbutyryl-ACP + H+ + Malonyl-[acyl-carrier protein] → 4-methyl-3-oxo-hexanoyl-ACP + acyl carrier protein + CO2 in the cytoplasm. 4-methyl-3-oxo-hexanoyl-ACPmalonyl-[acyl-carrier-protein] C-acyltransferase (decarboxylating) (EC 2.3.1.41), encoded by A4V08_RS17385 and (A4V08_RS17360 or A4V08_RS02040).
- 4-methyl-3-oxo-hexanoyl-ACP + H+ + NADPH ⇌ 4-methyl-3-hydroxy-hexanoyl-ACP + NADP+ in the cytoplasm. 4-methyl-3-oxo-hexanoyl-ACPNADP+ oxidoreductase (EC 1.1.1.100), encoded by A4V08_RS27635 or A4V08_RS17625 or A4V08_RS17365 or A4V08_RS23485 or A4V08_RS22905 or A4V08_RS18870 or A4V08_RS28560 or A4V08_RS23840 or A4V08_RS08430.
- 4-methyl-3-hydroxy-hexanoyl-ACP → 4-methyl-trans-hex-2-enoyl-ACP + H2O in the cytoplasm. 4-methyl-3-hydroxy-hexanoyl-ACP hydro-lyase (EC 4.2.1.59), no gene assigned.
- 4-methyl-trans-hex-2-enoyl-ACP + H+ + NADPH → 4-methyl-hexanoyl-ACP + NADP+ in the cytoplasm. 4mthex2eACP[c][e]:nad[c]P+ oxidoreductase (A-specific) (EC 1.3.1.10), no gene assigned.
- 4-methyl-hexanoyl-ACP + H+ + Malonyl-[acyl-carrier protein] → 6-methyl-3-oxo-octanoyl-ACP + acyl carrier protein + CO2 in the cytoplasm. 4-methyl-hexanoyl-ACPmalonyl-[acyl-carrier-protein] C-acyltransferase (decarboxylating) (EC 2.3.1.41), encoded by A4V08_RS17385 and (A4V08_RS17360 or A4V08_RS02040).
- 6-methyl-3-oxo-octanoyl-ACP + H+ + NADPH ⇌ 6-methyl-3-hydroxy-octanoyl-ACP + NADP+ in the cytoplasm. 6-methyl-3-oxo-octanoyl-ACPNADP+ oxidoreductase (EC 1.1.1.100), encoded by A4V08_RS17625 or A4V08_RS27635 or A4V08_RS17365 or A4V08_RS23485 or A4V08_RS22905 or A4V08_RS18870 or A4V08_RS28560 or A4V08_RS23840 or A4V08_RS08430.
- 6-methyl-3-hydroxy-octanoyl-ACP → 6-methyl-trans-oct-2-enoyl-ACP + H2O in the cytoplasm. 6-methyl-3-hydroxy-octanoyl-ACP hydro-lyase (EC 4.2.1.59), no gene assigned.
- 6-methyl-trans-oct-2-enoyl-ACP + H+ + NADH → 6-methyl-octanoyl-ACP + NAD+ in the cytoplasm. 6-methyl-trans-oct-2-enoyl-ACPNAD+ oxidoreductase (A-specific) (EC 1.3.1.9), no gene assigned.
- 6-methyl-octanoyl-ACP + H+ + Malonyl-[acyl-carrier protein] → 8-methyl-3-oxo-decanoyl-ACP + acyl carrier protein + CO2 in the cytoplasm. 6-methyl-octanoyl-ACPmalonyl-[acyl-carrier-protein] C-acyltransferase (decarboxylating) (EC 2.3.1.41), encoded by (A4V08_RS02040 or A4V08_RS17360) and A4V08_RS17385.
- 8-methyl-3-oxo-decanoyl-ACP + H+ + NADPH ⇌ 8-methyl-3-hydroxy-decanoyl-ACP + NADP+ in the cytoplasm. 8-methyl-3-oxo-decanoyl-ACPNADP+ oxidoreductase (EC 1.1.1.100), encoded by A4V08_RS08430 or A4V08_RS23840 or A4V08_RS28560 or A4V08_RS18870 or A4V08_RS23485 or A4V08_RS22905 or A4V08_RS17625 or A4V08_RS17365 or A4V08_RS27635.
- 8-methyl-3-hydroxy-decanoyl-ACP → 8-methyl-trans-dec-2-enoyl-ACP + H2O in the cytoplasm. 8-methyl-3-hydroxy-decanoyl-ACP hydro-lyase (EC 4.2.1.59), no gene assigned.
- 8-methyl-trans-dec-2-enoyl-ACP + H+ + NADH → 8-methyl-decanoyl-ACP + NAD+ in the cytoplasm. 8-methyl-trans-dec-2-enoyl-ACPNAD+ oxidoreductase (A-specific) (EC 1.3.1.9), no gene assigned.
- 8-methyl-decanoyl-ACP + H+ + Malonyl-[acyl-carrier protein] → 10-methyl-3-oxo-dodecanoyl-ACP + acyl carrier protein + CO2 in the cytoplasm. 8-methyl-decanoyl-ACPmalonyl-[acyl-carrier-protein] C-acyltransferase (decarboxylating) (EC 2.3.1.41), encoded by (A4V08_RS17360 or A4V08_RS02040) and A4V08_RS17385.
- 10-methyl-3-oxo-dodecanoyl-ACP + H+ + NADPH ⇌ 10-methyl-3-hydroxy-dodecanoyl-ACP + NADP+ in the cytoplasm. 10-methyl-3-oxo-dodecanoyl-ACPNADP+ oxidoreductase (EC 1.1.1.100), encoded by A4V08_RS17365 or A4V08_RS17625 or A4V08_RS27635 or A4V08_RS22905 or A4V08_RS23485 or A4V08_RS28560 or A4V08_RS18870 or A4V08_RS08430 or A4V08_RS23840.
- 10-methyl-3-hydroxy-dodecanoyl-ACP → 10-methyl-trans-dodec-2-enoyl-ACP + H2O in the cytoplasm. 10-methyl-3-hydroxy-dodecanoyl-ACP hydro-lyase (EC 4.2.1.59), no gene assigned.
- 10-methyl-trans-dodec-2-enoyl-ACP + H+ + NADPH → 10-methyl-dodecanoyl-ACP + NADP+ in the cytoplasm. 10mtddec2eACP[c][e]:nad[c]P+ oxidoreductase (A-specific) (EC 1.3.1.10), no gene assigned.
- 10-methyl-dodecanoyl-ACP + H+ + Malonyl-[acyl-carrier protein] → 12-methyl-3-oxo-tetra-decanoyl-ACP + acyl carrier protein + CO2 in the cytoplasm. 10-methyl-dodecanoyl-ACPmalonyl-[acyl-carrier-protein] C-acyltransferase (decarboxylating) (EC 2.3.1.41), encoded by A4V08_RS17385 and (A4V08_RS17360 or A4V08_RS02040).
- 12-methyl-3-oxo-tetra-decanoyl-ACP + H+ + NADPH ⇌ 12-methyl-3-hydroxy-tetra-decanoyl-ACP + NADP+ in the cytoplasm. 12-methyl-3-oxo-tetra-decanoyl-ACPNADP+ oxidoreductase (EC 1.1.1.100), encoded by A4V08_RS28560 or A4V08_RS18870 or A4V08_RS23840 or A4V08_RS08430 or A4V08_RS17625 or A4V08_RS17365 or A4V08_RS27635 or A4V08_RS22905 or A4V08_RS23485.
- 12-methyl-3-hydroxy-tetra-decanoyl-ACP → 12-methyl-trans-tetra-dec-2-enoyl-ACP + H2O in the cytoplasm. 12-methyl-3-hydroxy-tetra-decanoyl-ACP hydro-lyase (EC 4.2.1.59), no gene assigned.
- 12-methyl-trans-tetra-dec-2-enoyl-ACP + H+ + NADH → 12-methyl-tetra-decanoyl-ACP + NAD+ in the cytoplasm. 12-methyl-trans-tetra-dec-2-enoyl-ACPNAD+ oxidoreductase (A-specific) (EC 1.3.1.9), no gene assigned.
- 12-methyl-tetra-decanoyl-ACP + H+ + Malonyl-[acyl-carrier protein] → 14-methyl-3-oxo-hexa-decanoyl-ACP + acyl carrier protein + CO2 in the cytoplasm. 12-methyl-tetra-decanoyl-ACPmalonyl-[acyl-carrier-protein] C-acyltransferase (decarboxylating) (EC 2.3.1.41), encoded by (A4V08_RS17360 or A4V08_RS02040) and A4V08_RS17385.
- 14-methyl-3-oxo-hexa-decanoyl-ACP + H+ + NADPH ⇌ 14-methyl-3-hydroxy-hexa-decanoyl-ACP + NADP+ in the cytoplasm. 14-methyl-3-oxo-hexa-decanoyl-ACPNADP+ oxidoreductase (EC 1.1.1.100), encoded by A4V08_RS18870 or A4V08_RS28560 or A4V08_RS08430 or A4V08_RS23840 or A4V08_RS17625 or A4V08_RS17365 or A4V08_RS27635 or A4V08_RS22905 or A4V08_RS23485.
- 14-methyl-3-hydroxy-hexa-decanoyl-ACP → 14-methyl-trans-hexa-dec-2-enoyl-ACP + H2O in the cytoplasm. 14-methyl-3-hydroxy-hexa-decanoyl-ACP hydro-lyase (EC 4.2.1.59), no gene assigned.
- 14-methyl-trans-hexa-dec-2-enoyl-ACP + H+ + NADPH → 14-methyl-hexa-decanoyl-ACP + NADP+ in the cytoplasm. 14mtpalm2eACP[c][e]:nad[c]P+ oxidoreductase (A-specific) (EC 1.3.1.10), no gene assigned.
- 4-methyl-pentanoyl-ACP + H+ + Malonyl-[acyl-carrier protein] → 6-methyl-3-oxo-heptanoyl-ACP + acyl carrier protein + CO2 in the cytoplasm. 4-methyl-pentanoyl-ACPmalonyl-[acyl-carrier-protein] C-acyltransferase (decarboxylating) (EC 2.3.1.41), encoded by (A4V08_RS17360 or A4V08_RS02040) and A4V08_RS17385.
- 6-methyl-3-oxo-heptanoyl-ACP + H+ + NADPH ⇌ 6-methyl-3-hydroxy-heptanoyl-ACP + NADP+ in the cytoplasm. 6-methyl-3-oxo-heptanoyl-ACPNADP+ oxidoreductase (EC 1.1.1.100), encoded by A4V08_RS23840 or A4V08_RS08430 or A4V08_RS18870 or A4V08_RS28560 or A4V08_RS22905 or A4V08_RS23485 or A4V08_RS17625 or A4V08_RS17365 or A4V08_RS27635.
- Butyryl-ACP (n-C4:0ACP) + H+ + Malonyl-[acyl-carrier protein] → 3-Oxohexanoyl-[acyl-carrier protein] + acyl carrier protein + CO2 in the cytoplasm. 3-oxoacyl-[acyl-carrier-protein] synthase (n-C6:0) (EC 2.3.1.41), encoded by A4V08_RS17385 and (A4V08_RS17360 or A4V08_RS02040).
- 3-Oxohexanoyl-[acyl-carrier protein] + H+ + NADPH ⇌ (R)-3-Hydroxyhexanoyl-[acyl-carrier protein] + NADP+ in the cytoplasm. 3-oxoacyl-[acyl-carrier-protein] reductase (n-C6:0) (EC 1.1.1.100), encoded by A4V08_RS22905 or A4V08_RS23485 or A4V08_RS17365 or A4V08_RS17625 or A4V08_RS27635 or A4V08_RS23840 or A4V08_RS08430 or A4V08_RS28560 or A4V08_RS18870.
- 6-methyl-heptanoyl-ACP + H+ + Malonyl-[acyl-carrier protein] → 8-methyl-3-oxo-nonanoyl-ACP + acyl carrier protein + CO2 in the cytoplasm. 6-methyl-heptanoyl-ACPmalonyl-[acyl-carrier-protein] C-acyltransferase (decarboxylating) (EC 2.3.1.41), encoded by A4V08_RS17385 and (A4V08_RS17360 or A4V08_RS02040).
- 8-methyl-3-oxo-nonanoyl-ACP + H+ + NADPH ⇌ 8-methyl-3-hydroxy-nonanoyl-ACP + NADP+ in the cytoplasm. 8-methyl-3-oxo-nonanoyl-ACPNADP+ oxidoreductase (EC 1.1.1.100), encoded by A4V08_RS08430 or A4V08_RS23840 or A4V08_RS18870 or A4V08_RS28560 or A4V08_RS22905 or A4V08_RS23485 or A4V08_RS27635 or A4V08_RS17625 or A4V08_RS17365.
- H+ + Hexanoyl-ACP (n-C6:0ACP) + Malonyl-[acyl-carrier protein] → 3-Oxooctanoyl-[acyl-carrier protein] + acyl carrier protein + CO2 in the cytoplasm. 3-oxoacyl-[acyl-carrier-protein] synthase (n-C8:0) (EC 2.3.1.41), encoded by A4V08_RS17385 and (A4V08_RS17360 or A4V08_RS02040).
- 3-Oxooctanoyl-[acyl-carrier protein] + H+ + NADPH ⇌ (R)-3-Hydroxyoctanoyl-[acyl-carrier protein] + NADP+ in the cytoplasm. 3-oxoacyl-[acyl-carrier-protein] reductase (n-C8:0) (EC 1.1.1.100), encoded by A4V08_RS08430 or A4V08_RS23840 or A4V08_RS18870 or A4V08_RS28560 or A4V08_RS22905 or A4V08_RS23485 or A4V08_RS27635 or A4V08_RS17625 or A4V08_RS17365.
- 8-methyl-nonanoyl-ACP + H+ + Malonyl-[acyl-carrier protein] → 10-methyl-3-oxo-undecanoyl-ACP + acyl carrier protein + CO2 in the cytoplasm. 8-methyl-nonanoyl-ACPmalonyl-[acyl-carrier-protein] C-acyltransferase (decarboxylating) (EC 2.3.1.41), encoded by (A4V08_RS17360 or A4V08_RS02040) and A4V08_RS17385.
- 10-methyl-3-oxo-undecanoyl-ACP + H+ + NADPH ⇌ 10-methyl-3-hydroxy-undecanoyl-ACP + NADP+ in the cytoplasm. 10-methyl-3-oxo-undecanoyl-ACPNADP+ oxidoreductase (EC 1.1.1.100), encoded by A4V08_RS23485 or A4V08_RS22905 or A4V08_RS17625 or A4V08_RS27635 or A4V08_RS17365 or A4V08_RS08430 or A4V08_RS23840 or A4V08_RS28560 or A4V08_RS18870.
- 2-Methylprop-2-enoyl-CoA + H2O → (S)-3-Hydroxyisobutyryl-CoA in the cytoplasm. 3-hydroxyacyl-CoA dehydratase (3-hydroxyisobutyryl-CoA) (EC 4.2.1.17), encoded by A4V08_RS02035.
- (R)-3-hydroxybutanoyl-CoA(4-) ⇌ crotonoyl-CoA(4-) + H2O in the cytoplasm. 3-hydroxyacyl-CoA ((R)-3-hydroxybutanoyl-CoA) (EC 4.2.1.55), encoded by A4V08_RS32880.
- (S)-3-hydroxybutanoyl-CoA(4-) ⇌ crotonoyl-CoA(4-) + H2O in the cytoplasm. 3-hydroxyacyl-CoA dehydratase (3-hydroxybutanoyl-CoA) (EC 4.2.1.17), encoded by A4V08_RS02035.
- 2-methylcrotonoyl-CoA(4-) + H2O ⇌ (2S,3S)-3-hydroxy-2-methylbutanoyl-CoA(4-) in the cytoplasm. 2-Methylprop-2-enoyl-CoA (2-Methylbut-2-enoyl-CoA) (EC 4.2.1.17), encoded by A4V08_RS02035.
- (2S,3S)-3-hydroxy-2-methylbutanoyl-CoA(4-) + NAD+ ⇌ 2-methylacetoacetyl-CoA(4-) + H+ + NADH in the cytoplasm. 3-hydroxyacyl-CoA dehydrogenase (2-Methylacetoacetyl-CoA) (EC 1.1.1.35), encoded by unknown gene and A4V08_RS32885.
- ATP + CoA + tetradecanoate (n-C14:0) → AMP + Diphosphate + Tetradecanoyl-CoA (n-C14:0CoA) in the cytoplasm. Fatty-Acid- Coenzyme A Ligase (Tetradecanoate) (EC 6.2.1.3), encoded by A4V08_RS09000 or A4V08_RS34480 or A4V08_RS34445 or A4V08_RS33175 or A4V08_RS17720 or A4V08_RS34475 or A4V08_RS13035 or A4V08_RS02005 or A4V08_RS33150 or A4V08_RS34470 or A4V08_RS34430 or A4V08_RS32865.
- ATP + CoA + Hexadecanoate (n-C16:0) → AMP + Palmitoyl-CoA (n-C16:0CoA) + Diphosphate in the cytoplasm. C160 Fatty Acid Activation (EC 6.2.1.3), encoded by A4V08_RS33175 or A4V08_RS34445 or A4V08_RS17720 or A4V08_RS34480 or A4V08_RS09000 or A4V08_RS32865 or A4V08_RS34430 or A4V08_RS33150 or A4V08_RS34470 or A4V08_RS02005 or A4V08_RS13035 or A4V08_RS34475.
- ATP + CoA + Hexadecenoate (n-C16:1) ⇌ AMP + Hexadecenoyl-CoA (n-C16:1CoA) + Diphosphate in the cytoplasm. Fatty-Acid- Coenzyme A Ligase (Hexadecenoate), encoded by A4V08_RS34475 or A4V08_RS02005 or A4V08_RS13035 or A4V08_RS33150 or A4V08_RS34470 or A4V08_RS32865 or A4V08_RS34430 or A4V08_RS34480 or A4V08_RS09000 or A4V08_RS34445 or A4V08_RS33175 or A4V08_RS17720.
- ATP + CoA + octadecanoate (n-C18:0) → AMP + Diphosphate + Stearoyl-CoA (n-C18:0CoA) in the cytoplasm. C180 Fatty Acid Activation (EC 6.2.1.3), encoded by A4V08_RS32865 or A4V08_RS34430 or A4V08_RS34470 or A4V08_RS33150 or A4V08_RS02005 or A4V08_RS13035 or A4V08_RS34475 or A4V08_RS33175 or A4V08_RS34445 or A4V08_RS17720 or A4V08_RS34480 or A4V08_RS09000.
- ATP + CoA + octadecenoate (n-C18:1) → AMP + Octadecenoyl-CoA (n-C18:1CoA) + Diphosphate in the cytoplasm. C181 Fatty Acid Activation (EC 6.2.1.3), encoded by A4V08_RS34480 or A4V08_RS09000 or A4V08_RS17720 or A4V08_RS34445 or A4V08_RS33175 or A4V08_RS34470 or A4V08_RS33150 or A4V08_RS34430 or A4V08_RS32865 or A4V08_RS34475 or A4V08_RS13035 or A4V08_RS02005.
- ATP + CoA + Fatty acid (Anteiso-C15:0) ⇌ fa4coa,Anteiso-C15:0 CoA Anteisopentadecanoyl-CoA + AMP + Diphosphate in the cytoplasm. fatty-acid--CoA ligase (ANTEISO15) (EC 6.2.1.3), encoded by A4V08_RS34445 or A4V08_RS33175 or A4V08_RS17720 or A4V08_RS34480 or A4V08_RS09000 or A4V08_RS02005 or A4V08_RS13035 or A4V08_RS34475 or A4V08_RS32865 or A4V08_RS34430 or A4V08_RS34470 or A4V08_RS33150.
- ATP + CoA + Fatty acid (Anteiso-C17:0) ⇌ fa12coa,Anteiso-C17:0 CoA Anteisoheptadecanoyl-CoA + AMP + Diphosphate in the cytoplasm. fatty-acid--CoA ligase (ANTEISO17) (EC 6.2.1.3), encoded by A4V08_RS34470 or A4V08_RS33150 or A4V08_RS32865 or A4V08_RS34430 or A4V08_RS34475 or A4V08_RS02005 or A4V08_RS13035 or A4V08_RS34480 or A4V08_RS09000 or A4V08_RS34445 or A4V08_RS33175 or A4V08_RS17720.
- ATP + CoA + Fatty acid (Iso-C14:0) ⇌ AMP + fa1coa,Iso-C14:0 CoA Isotetradecanoyl-CoA + Diphosphate in the cytoplasm. fatty-acid--CoA ligase (ISO14) (EC 6.2.1.3), encoded by A4V08_RS13035 or A4V08_RS02005 or A4V08_RS34475 or A4V08_RS34430 or A4V08_RS32865 or A4V08_RS34470 or A4V08_RS33150 or A4V08_RS34445 or A4V08_RS33175 or A4V08_RS17720 or A4V08_RS09000 or A4V08_RS34480.
- ATP + CoA + Fatty acid (Iso-C15:0) ⇌ AMP + fa3coa,Iso-C15:0 CoA Isopentadecanoyl-CoA + Diphosphate in the cytoplasm. fatty-acid--CoA ligase (ISO15) (EC 6.2.1.3), encoded by A4V08_RS34480 or A4V08_RS09000 or A4V08_RS34445 or A4V08_RS33175 or A4V08_RS17720 or A4V08_RS34475 or A4V08_RS02005 or A4V08_RS13035 or A4V08_RS34470 or A4V08_RS33150 or A4V08_RS32865 or A4V08_RS34430.
- ATP + CoA + Fatty acid (iso-C16:0) ⇌ AMP + fa6coa,Iso-C16:0 CoA Isohexadecanoyl-CoA + Diphosphate in the cytoplasm. fatty-acid--CoA ligase (ISO16) (EC 6.2.1.3), encoded by A4V08_RS34430 or A4V08_RS32865 or A4V08_RS33150 or A4V08_RS34470 or A4V08_RS13035 or A4V08_RS02005 or A4V08_RS34475 or A4V08_RS34445 or A4V08_RS33175 or A4V08_RS17720 or A4V08_RS34480 or A4V08_RS09000.
- ATP + CoA + Fatty acid (Iso-C17:0) ⇌ AMP + fa11coa, Iso-C17:0 CoA Isoheptadecanoyl-CoA + Diphosphate in the cytoplasm. fatty-acid--CoA ligase (ISO17) (EC 6.2.1.3), encoded by A4V08_RS17720 or A4V08_RS34445 or A4V08_RS33175 or A4V08_RS09000 or A4V08_RS34480 or A4V08_RS02005 or A4V08_RS13035 or A4V08_RS34475 or A4V08_RS32865 or A4V08_RS34430 or A4V08_RS34470 or A4V08_RS33150.
- Acetoacetyl-CoA + H+ + NADH ⇌ (S)-3-hydroxybutanoyl-CoA(4-) + NAD+ in the cytoplasm. 3-hydroxyacyl-CoA dehydrogenase (acetoacetyl-CoA) (EC 1.1.1.35), encoded by A4V08_RS32885 and unknown gene.
- 3-Oxohexanoyl-CoA + H+ + NADH ⇌ (S)-3-Hydroxyhexanoyl-CoA + NAD+ in the cytoplasm. 3-hydroxyacyl-CoA dehydrogenase (3-oxohexanoyl-CoA) (EC 1.1.1.35), encoded by unknown gene and A4V08_RS32885.
- 3-Oxooctanoyl-CoA + H+ + NADH ⇌ (S)-3-Hydroxyoctanoyl-CoA + NAD+ in the cytoplasm. 3-hydroxyacyl-CoA dehydrogenase (3-oxooctanoyl-CoA) (EC 1.1.1.35), encoded by A4V08_RS32885 and unknown gene.
- (S)-3-Hydroxyoctanoyl-CoA ⇌ H2O + trans-Oct-2-enoyl-CoA in the cytoplasm. 3-hydroxyacyl-CoA dehydratase (3-hydroxyoctanoyl-CoA) (EC 4.2.1.17), encoded by A4V08_RS02035.
- 3-Oxodecanoyl-CoA + H+ + NADH ⇌ (S)-3-Hydroxydecanoyl-CoA + NAD+ in the cytoplasm. 3-hydroxyacyl-CoA dehydrogenase (3-oxodecanoyl-CoA) (EC 1.1.1.35), encoded by unknown gene and A4V08_RS32885.
- (S)-3-Hydroxydecanoyl-CoA ⇌ trans-Dec-2-enoyl-CoA + H2O in the cytoplasm. 3-hydroxyacyl-CoA dehydratase (3-hydroxydecanoyl-CoA) (EC 4.2.1.17), encoded by A4V08_RS02035.
- 3-Oxododecanoyl-CoA + H+ + NADH ⇌ (S)-3-Hydroxydodecanoyl-CoA + NAD+ in the cytoplasm. 3-hydroxyacyl-CoA dehydrogenase (3-oxododecanoyl-CoA) (EC 1.1.1.35), encoded by A4V08_RS32885 and unknown gene.
- (S)-3-Hydroxydodecanoyl-CoA ⇌ trans-Dodec-2-enoyl-CoA + H2O in the cytoplasm. 3-hydroxyacyl-CoA dehydratase (3-hydroxydodecanoyl-CoA) (EC 4.2.1.17), encoded by A4V08_RS02035.
- 3-Oxotetradecanoyl-CoA + H+ + NADH ⇌ (S)-3-Hydroxytetradecanoyl-CoA + NAD+ in the cytoplasm. 3-hydroxyacyl-CoA dehydrogenase (3-oxotetradecanoyl-CoA) (EC 1.1.1.35), encoded by unknown gene and A4V08_RS32885.
- (S)-3-Hydroxytetradecanoyl-CoA ⇌ H2O + trans-Tetradec-2-enoyl-CoA in the cytoplasm. 3-hydroxyacyl-CoA dehydratase (3-hydroxytetradecanoyl-CoA) (EC 4.2.1.17), encoded by A4V08_RS02035.
- 3-oxopalmitoyl-CoA(4-) + H+ + NADH ⇌ (S)-3-Hydroxyhexadecanoyl-CoA + NAD+ in the cytoplasm. 3-hydroxyacyl-CoA dehydrogenase (3-oxohexadecanoyl-CoA) (EC 1.1.1.35), encoded by A4V08_RS32885 and unknown gene.
- (S)-3-Hydroxyhexadecanoyl-CoA ⇌ H2O + trans-Hexadec-2-enoyl-CoA in the cytoplasm. 3-hydroxyacyl-CoA dehydratase (3-hydroxyhexadecanoyl-CoA) (EC 4.2.1.17), encoded by A4V08_RS02035.
- (3S)-3-Hydroxyadipyl-CoA + NAD+ → H+ + NADH + 3-Oxoadipyl-CoA in the cytoplasm. 3-hydroxyadipyl-CoA dehydrogenase (NADH) (EC 1.1.1.35), encoded by A4V08_RS32885 and unknown gene.
- Acetyl-ACP + H+ + Malonyl-[acyl-carrier protein] → acyl carrier protein + Acetoacetyl-ACP + CO2 in the cytoplasm. beta-ketoacyl-ACP synthase (EC 2.3.1.41), encoded by A4V08_RS17385 and (A4V08_RS17360 or A4V08_RS02040).
- Acetoacetyl-ACP + H+ + NADPH ⇌ (3R)-3-Hydroxyacyl-[acyl-carrier protein] + NADP+ in the cytoplasm. 3-oxoacyl-[acyl-carrier-protein] reductase (n-C4:0) (EC 1.1.1.100), encoded by A4V08_RS18870 or A4V08_RS28560 or A4V08_RS23840 or A4V08_RS08430 or A4V08_RS17365 or A4V08_RS17625 or A4V08_RS27635 or A4V08_RS23485 or A4V08_RS22905.